Glycolysis / Gluconeogenesis in Neisseria meningitidis serogroup B (strain NZ-05/33)
Subsystem of Path2Models BMID000000142612, a genome-scale metabolic model of Neisseria meningitidis serogroup B (strain NZ-05/33). It holds 35 reactions and 28 genes.
The model assigns no subsystems; reactions are grouped by the KEGG pathway of their KEGG reaction, so a group may be only a fragment of its pathway. Arrows are two-way because the pipeline did not curate directions.

1. D-fructose-1,6-bisphosphate D-glyceraldehyde-3-phosphate-lyase (glycerone-phosphate-forming), EC 4.1.2.13
   D-fructofuranose 1,6-bisphosphate(4-) ⇌ D-glyceraldehyde 3-phosphate + glycerone phosphate  (intracellular)
   Genes: NMBNZ0533_0458

2. D-glyceraldehyde-3-phosphate:NAD+ oxidoreductase (phosphorylating), EC 1.2.1.12, 1.2.1.13, 1.2.1.59
   H(+) + NADH(2-) + 3-phosphonato-D-glyceroyl phosphate(4-) ⇌ D-glyceraldehyde 3-phosphate + NAD(+) + phosphate  (intracellular)
   Genes: NMBNZ0533_0209 or NMBNZ0533_2085

3. D-glyceraldehyde-3-phosphate aldose-ketose-isomerase, EC 5.3.1.1
   glycerone phosphate ⇌ D-glyceraldehyde 3-phosphate  (intracellular)
   Genes: NMBNZ0533_0441

4. D-glyceraldehyde-3-phosphate:NADP+ oxidoreductase (phosphorylating), EC 1.2.1.13, 1.2.1.59
   H(+) + 3-phosphonato-D-glyceroyl phosphate(4-) + NADPH ⇌ NADP(+) + D-glyceraldehyde 3-phosphate + phosphate  (intracellular)
   Genes: NMBNZ0533_0209 or NMBNZ0533_2085

5. Ethanol:NADP+ oxidoreductase, EC 1.1.1.1, 1.1.1.184, 1.1.1.191, 1.1.1.2, 1.1.1.21, 1.1.1.215, 1.1.1.263, 1.1.1.265, 1.1.1.283, 1.1.1.71, 1.1.1.72, 1.1.1.79, 1.1.1.91
   H(+) + NADPH + acetaldehyde ⇌ ethanol + NADP(+)  (intracellular)
   Genes: NMBNZ0533_0584 or NMBNZ0533_1293

6. ethanol:NAD+ oxidoreductase, EC 1.1.1.1, 1.1.1.6, 1.1.1.71, 1.1.1.78
   H(+) + NADH(2-) + acetaldehyde ⇌ ethanol + NAD(+)  (intracellular)
   Genes: NMBNZ0533_0584 or NMBNZ0533_1293

7. ethanol:cytochrome c oxidoreductase, EC 1.1.2.8
   2 H(+) + 2 ferrocytochrome c + acetaldehyde ⇌ 2 ferricytochrome c + ethanol  (intracellular)
   Genes: NMBNZ0533_0584 or NMBNZ0533_1293

8. ethanol:cytochrome c oxidoreductase, EC 1.1.2.7
   2 H(+) + 2 a reduced cytochrome cL + acetaldehyde ⇌ ethanol + 2 Cytochrome cL  (intracellular)
   Genes: NMBNZ0533_0584 or NMBNZ0533_1293

9. enzyme N6-(dihydrolipoyl)lysine:NAD+ oxidoreductase, EC 1.8.1.4
   H(+) + NADH(2-) + Enzyme N6-(lipoyl)lysine ⇌ dihydrolipoylprotein + NAD(+)  (intracellular)
   Genes: NMBNZ0533_0997 or NMBNZ0533_1006 or NMBNZ0533_1331 or NMBNZ0533_1004 or NMBNZ0533_1005 or NMBNZ0533_1328 or NMBNZ0533_1329

10. acetyl-CoA:enzyme N6-(dihydrolipoyl)lysine S-acetyltransferase, EC 2.3.1.12
   dihydrolipoylprotein + acetyl-CoA(4-) ⇌ CoA + [Dihydrolipoyllysine-residue acetyltransferase] S-acetyldihydrolipoyllysine  (intracellular)
   Genes: NMBNZ0533_1329 or NMBNZ0533_0997 or NMBNZ0533_1006 or NMBNZ0533_1328 or NMBNZ0533_1331

11. R03270, EC 1.2.4.1
   H(+) + [Dihydrolipoyllysine-residue acetyltransferase] S-acetyldihydrolipoyllysine + Thiamine diphosphate ⇌ 2-Hydroxyethyl-ThPP + Enzyme N6-(lipoyl)lysine  (intracellular)
   Genes: NMBNZ0533_1328 or NMBNZ0533_0997 or NMBNZ0533_1006 or NMBNZ0533_1329 or NMBNZ0533_1331

12. pyruvate:thiamin diphosphate acetaldehydetransferase (decarboxylating), EC 1.2.4.1, 2.2.1.6, 4.1.1.1
   H(+) + H(+) + pyruvate + Thiamine diphosphate ⇌ CO(2) + 2-Hydroxyethyl-ThPP  (intracellular)
   Genes: NMBNZ0533_1328 or NMBNZ0533_1549 or NMBNZ0533_1550 or NMBNZ0533_0997 or NMBNZ0533_1006 or NMBNZ0533_1329 or NMBNZ0533_1331

13. pyruvate:ferredoxin 2-oxidoreductase (CoA-acetylating), EC 1.2.7.-, 1.2.7.1
   H(+) + CO(2) + reduced ferredoxin + acetyl-CoA(4-) ⇌ CoA + oxidized ferredoxin + pyruvate  (intracellular)
   Genes: NMBNZ0533_0997 or NMBNZ0533_1006 or NMBNZ0533_1328 or NMBNZ0533_1329 or NMBNZ0533_1331

14. ATP:pyruvate 2-O-phosphotransferase, EC 2.7.1.40
   pyruvate + ATP ⇌ H(+) + ADP + phosphoenolpyruvate  (intracellular)
   Genes: NMBNZ0533_0095 or NMBNZ0533_1296 or NMBNZ0533_0661

15. 2-phospho-D-glycerate hydro-lyase (phosphoenolpyruvate-forming), EC 4.2.1.11
   H2O + phosphoenolpyruvate ⇌ 2-phospho-D-glycerate  (intracellular)
   Genes: NMBNZ0533_1275

16. ATP:oxaloacetate carboxy-lyase (transphosphorylating;phosphoenolpyruvate-forming), EC 4.1.1.49
   CO(2) + ADP + phosphoenolpyruvate ⇌ ATP + oxaloacetate  (intracellular)
   Genes: NMBNZ0533_1994

17. GTP:oxaloacetate carboxy-lyase (adding GTP;phosphoenolpyruvate-forming), EC 4.1.1.32
   H(+) + oxaloacetate + GTP ⇌ CO(2) + GDP(2-) + phosphoenolpyruvate  (intracellular)
   Genes: NMBNZ0533_1994

18. ITP:oxaloacetate carboxy-lyase (adding ITP; phosphoenolpyruvate-forming), EC 4.1.1.32, 4.1.1.49
   H(+) + CO(2) + phosphoenolpyruvate + IDP ⇌ ITP(3-) + oxaloacetate  (intracellular)
   Genes: NMBNZ0533_1994

19. (S)-Lactate:NAD+ oxidoreductase, EC 1.1.1.27
   H(+) + NADH(2-) + pyruvate ⇌ (S)-lactate + NAD(+)  (intracellular)
   Genes: NMBNZ0533_1364

20. D-Fructose-1,6-bisphosphate 1-phosphohydrolase, EC 3.1.3.11
   H2O + D-fructofuranose 1,6-bisphosphate(4-) ⇌ beta-D-fructofuranose 6-phosphate(2-) + phosphate  (intracellular)
   Genes: NMBNZ0533_1083

21. alpha-D-Glucose 6-phosphate ketol-isomerase, EC 5.3.1.9
   beta-D-fructofuranose 6-phosphate(2-) ⇌ alpha-D-glucose 6-phosphate(2-)  (intracellular)
   Genes: NMBNZ0533_1375 or NMBNZ0533_1911

22. alpha-D-Glucose 1-phosphate 1,6-phosphomutase, EC 5.4.2.10, 5.4.2.2, 5.4.2.5, 5.4.2.6, 5.4.2.8
   alpha-D-glucose 6-phosphate(2-) ⇌ alpha-D-glucose 1-phosphate(2-)  (intracellular)
   Genes: NMBNZ0533_0840

23. alpha-D-Glucose 6-phosphate ketol-isomerase, EC 5.1.3.15, 5.3.1.9
   alpha-D-glucose 6-phosphate(2-) ⇌ beta-D-glucose 6-phosphate(2-)  (intracellular)
   Genes: NMBNZ0533_1375 or NMBNZ0533_1911

24. D-glucose-6-phosphate aldose-ketose-isomerase, EC 5.3.1.9
   beta-D-fructofuranose 6-phosphate(2-) ⇌ beta-D-glucose 6-phosphate(2-)  (intracellular)
   Genes: NMBNZ0533_1375 or NMBNZ0533_1911

25. ATP:beta-D-glucose 6-phosphotransferase, EC 2.7.1.1, 2.7.1.2
   H(+) + beta-D-glucose 6-phosphate(2-) + ADP ⇌ beta-D-glucose + ATP  (intracellular)
   Genes: NMBNZ0533_1377

26. D-glucose 1-epimerase, EC 5.1.3.3
   beta-D-glucose ⇌ alpha-D-glucose  (intracellular)
   Genes: NMBNZ0533_1859

27. ATP:alpha-D-glucose 6-phosphotransferase, EC 2.7.1.1, 2.7.1.2
   H(+) + alpha-D-glucose 6-phosphate(2-) + ADP ⇌ ATP + alpha-D-glucose  (intracellular)
   Genes: NMBNZ0533_1377

28. alpha-D-Glucose 6-phosphate phosphohydrolase, EC 3.1.3.9
   H2O + alpha-D-glucose 6-phosphate(2-) ⇌ phosphate + alpha-D-glucose  (intracellular)
   Genes: NMBNZ0533_1377

29. Polyphosphate:D-glucose 6-phosphotransferase, EC 2.7.1.63
   an oligophosphate + alpha-D-glucose ⇌ an oligophosphate + alpha-D-glucose 6-phosphate(2-)  (intracellular)
   Genes: NMBNZ0533_1377

30. Polyphosphate:D-glucose 6-phosphotransferase, EC 2.7.1.63
   beta-D-glucose + an oligophosphate ⇌ an oligophosphate + beta-D-glucose 6-phosphate(2-)  (intracellular)
   Genes: NMBNZ0533_1377

31. ADP:D-glucose 6-phosphotransferase, EC 2.7.1.147
   H(+) + AMP + beta-D-glucose 6-phosphate(2-) ⇌ beta-D-glucose + ADP  (intracellular)
   Genes: NMBNZ0533_1377

32. ADP:D-glucose 6-phosphotransferase, EC 2.7.1.147
   H(+) + AMP + alpha-D-glucose 6-phosphate(2-) ⇌ ADP + alpha-D-glucose  (intracellular)
   Genes: NMBNZ0533_1377

33. ATP:D-fructose-6-phosphate 1-phosphotransferase, EC 2.7.1.11
   H(+) + D-fructofuranose 1,6-bisphosphate(4-) + ADP ⇌ ATP + beta-D-fructofuranose 6-phosphate(2-)  (intracellular)
   Genes: NMBNZ0533_1083

34. ADP:D-fructose-6-phosphate 1-phosphotransferase, EC 2.7.1.146
   H(+) + AMP + D-fructofuranose 1,6-bisphosphate(4-) ⇌ ADP + beta-D-fructofuranose 6-phosphate(2-)  (intracellular)
   Genes: NMBNZ0533_1083

35. ATP:3-phospho-D-glycerate 1-phosphotransferase, EC 2.7.2.3
   3-phosphonato-D-glyceroyl phosphate(4-) + ADP ⇌ 3-phospho-D-glycerate + ATP  (intracellular)
   Genes: NMBNZ0533_0010

Genes: NMBNZ0533_0458, NMBNZ0533_0584, NMBNZ0533_1293, NMBNZ0533_1328, NMBNZ0533_1549, NMBNZ0533_1550, NMBNZ0533_0997, NMBNZ0533_1006, NMBNZ0533_1329, NMBNZ0533_1331, NMBNZ0533_0095, NMBNZ0533_1296, NMBNZ0533_0661, NMBNZ0533_1275, NMBNZ0533_0209, NMBNZ0533_2085, NMBNZ0533_0441, NMBNZ0533_1083, NMBNZ0533_1375, NMBNZ0533_1911, NMBNZ0533_0840, NMBNZ0533_1377, NMBNZ0533_1859, NMBNZ0533_1004, NMBNZ0533_1005, NMBNZ0533_0010, NMBNZ0533_1364, NMBNZ0533_1994